Glycolysis/gluconeogenesis in Peptoniphilus timonensis JC401
Subsystem of Bacillus timonensis JC401 (AlGepe/BioDataAnalysis), a genome-scale metabolic model of Peptoniphilus timonensis JC401. It holds 29 reactions and 41 genes.

1. alcohol dehydrogenase (ethanol) (ALCD2x), EC 1.1.1.1
   NAD+ + ethanol <-> H+ + NADH + acetaldehyde  (cytosol)
   Genes: g.23344.CDS.1925 or g.23344.CDS.1055 or g.23344.CDS.3816 or g.23344.CDS.1925 or g.23344.CDS.1055 or g.23344.CDS.3816

2. aldehyde dehydrogenase (acetaldehyde, NAD) (ALDD2x), EC 1.2.1.3
   H2O + NAD+ + acetaldehyde -> 2 H+ + NADH + acetate  (cytosol)
   Genes: g.23344.CDS.1434 or g.23344.CDS.1916 or g.23344.CDS.226 or g.23344.CDS.1352

3. acetyl-CoA synthetase (ACS), EC 6.2.1.1
   CoA + ATP + acetate -> Acetyl-CoA + AMP + Diphosphate  (cytosol)
   Genes: g.23344.CDS.3139 or g.23344.CDS.2014

4. pyruvate dehydrogenase (dihydrolipoamide) reversible (PDHbr), EC 2.3.1.12
   CoA + S-Acetyldihydrolipoamide <-> dihydrolipoamide + Acetyl-CoA  (cytosol)
   Genes: g.23344.CDS.212

5. pyruvate dehydrogenase (dihydrolipoamide dehydrogenase) (PDHc), EC 1.8.1.4
   NAD+ + dihydrolipoamide -> H+ + NADH + lipoamide  (cytosol)
   Genes: g.23344.CDS.4050

6. pyruvate dehydrogenase (lipoamide) (PDHa), EC 1.2.4.1
   H+ + lipoamide + pyruvate -> CO2 + S-Acetyldihydrolipoamide  (cytosol)

7. enolase (ENO), EC 4.2.1.11
   D-Glycerate 2-phosphate <-> H2O + Phosphoenolpyruvate  (cytosol)
   Genes: g.23344.CDS.1730 or g.23344.CDS.3970

8. pyruvate kinase (PYK), EC 3.4.2.1
   H+ + ADP + Phosphoenolpyruvate -> ATP + pyruvate  (cytosol)
   Genes: g.23344.CDS.1330 or g.23344.CDS.3814

9. L-lactate dehydrogenase (LDH_L), EC 1.1.1.27
   NAD+ + (S)-lactate <-> H+ + NADH + pyruvate  (cytosol)
   Genes: g.23344.CDS.1427 or g.23344.CDS.1427

10. fructose-1-phosphate kinase (FRUK), EC 2.7.1.56
   ATP + D-Fructose 1-phosphate -> H+ + ADP + D-Fructose 1,6-bisphosphate  (cytosol)
   Genes: (unknown gene and g.23344.CDS.310) or g.23344.CDS.2161

11. fructose-bisphosphate aldolase (FBA), EC 4.1.2.13
   D-Fructose 1,6-bisphosphate <-> Dihydroxyacetone phosphate + Glyceraldehyde 3-phosphate  (cytosol)
   Genes: g.23344.CDS.2429

12. triose-phosphate isomerase (TPI), EC 5.3.1.1
   Dihydroxyacetone phosphate <-> Glyceraldehyde 3-phosphate  (cytosol)
   Genes: g.23344.CDS.1212

13. glyceraldehyde-3-phosphate dehydrogenase (GAPD), EC 1.2.1.12
   NAD+ + phosphate + Glyceraldehyde 3-phosphate <-> H+ + NADH + 3-Phospho-D-glyceroyl phosphate  (cytosol)
   Genes: g.23344.CDS.1986

14. Diphosphoglyceromutase (DPGM), EC 5.4.2.1
   3-Phospho-D-glyceroyl phosphate <-> H+ + 2,3-bisphosphonato-D-glycerate(5-)  (cytosol)
   Genes: g.23344.CDS.1645

15. D-Glyceraldehyde-3-phosphate:NADP+ oxidoreductase(phosphorylating) (GAPD_NADP), EC 1.2.1.13, 1.2.1.59
   NADP+ + phosphate + Glyceraldehyde 3-phosphate <-> H+ + NADPH + 3-Phospho-D-glyceroyl phosphate  (cytosol)
   Genes: g.23344.CDS.3138

16. phosphoglycerate kinase (PGK), EC 2.7.2.3
   ATP + 3-Phospho-D-glycerate <-> ADP + 3-Phospho-D-glyceroyl phosphate  (cytosol)
   Genes: g.23344.CDS.1827 or g.23344.CDS.4365

17. fructose-bisphosphatase (FBP), EC 3.1.3.11
   H2O + D-Fructose 1,6-bisphosphate -> phosphate + D-Fructose 6-phosphate  (cytosol)
   Genes: g.23344.CDS.2287 or g.23344.CDS.4349 or g.23344.CDS.3671

18. beta-D-Glucose 6-phosphate ketol-isomerase (G6PI3), EC 5.3.1.9
   beta-D-glucose 6-phosphate <-> D-Fructose 6-phosphate  (cytosol)
   Genes: g.23344.CDS.1604 or g.23344.CDS.4462

19. phosphofructokinase (PFK), EC 2.7.1.11
   D-Fructose 6-phosphate + ATP -> H+ + ADP + D-Fructose 1,6-bisphosphate  (cytosol)
   Genes: g.23344.CDS.3229 or g.23344.CDS.4569 or g.23344.CDS.4100

20. glucose-6-phosphate isomerase (PGI), EC 5.3.1.9
   D-Glucose 6-phosphate <-> D-Fructose 6-phosphate  (cytosol)
   Genes: g.23344.CDS.1604 or g.23344.CDS.4462

21. aldose 1-epimerase (glucose), reversible (GALM1r), EC 5.1.3.3
   beta D-glucose <-> D-glucose  (cytosol)
   Genes: g.23344.CDS.2606

22. hexokinase (D-glucose:ATP) (HEX1), EC 1.1.1.35
   ATP + D-glucose -> H+ + ADP + D-Glucose 6-phosphate  (cytosol)
   Genes: g.23344.CDS.3943 or g.23344.CDS.1626

23. alpha-D-Glucose 6-phosphate ketol-isomerase (G6PI), EC 5.3.1.9
   D-Glucose 6-phosphate <-> beta-D-glucose 6-phosphate  (cytosol)
   Genes: g.23344.CDS.4462 or g.23344.CDS.1604

24. phosphoglucomutase (PGMT), EC 5.4.2.2
   D-Glucose 1-phosphate <-> D-Glucose 6-phosphate  (cytosol)

25. glucose-1-phosphate adenylyltransferase (GLGC), EC 2.7.7.27
   H+ + ATP + D-Glucose 1-phosphate -> Diphosphate + ADP alpha-D-glucoside(2-)  (cytosol)
   Genes: g.23344.CDS.622 and g.23344.CDS.497

26. ATPD-glucose 6-phosphotransferase (HEXb), EC 2.7.1.1
   ATP + beta D-glucose -> H+ + ADP + beta-D-glucose 6-phosphate  (cytosol)
   Genes: g.23344.CDS.3943 or g.23344.CDS.1626

27. Phosphoenolpyruvate carboxykinase (GTP) (PEPCK), EC 4.1.1.32
   GTP + Oxaloacetate -> CO2 + Phosphoenolpyruvate + GDP  (cytosol)
   Genes: g.23344.CDS.519

28. Phosphofructokinase (PFK_2), EC 2.7.1.11
   ATP + D-Tagatose 6-phosphate -> H+ + ADP + D-Tagatose 1,6-biphosphate  (cytosol)
   Genes: (unknown gene and g.23344.CDS.310) or g.23344.CDS.3229 or g.23344.CDS.4569 or g.23344.CDS.4100 or g.23344.CDS.2161

29. phosphoglycerate mutase (PGM), EC 5.4.2.1
   D-Glycerate 2-phosphate <-> 3-Phospho-D-glycerate  (cytosol)
   Genes: g.23344.CDS.4424 or g.23344.CDS.1024

Genes: g.23344.CDS.3139, g.23344.CDS.2014, g.23344.CDS.1925, g.23344.CDS.1055, g.23344.CDS.3816, g.23344.CDS.1434, g.23344.CDS.1916, g.23344.CDS.226, g.23344.CDS.1352, g.23344.CDS.1645, g.23344.CDS.1730, g.23344.CDS.3970, g.23344.CDS.2429, g.23344.CDS.2287, g.23344.CDS.4349, g.23344.CDS.3671, g.23344.CDS.310, g.23344.CDS.2161, g.23344.CDS.4462, g.23344.CDS.1604, g.23344.CDS.2606, g.23344.CDS.1986, g.23344.CDS.3138, g.23344.CDS.622, g.23344.CDS.497, g.23344.CDS.3943, g.23344.CDS.1626, g.23344.CDS.1427, g.23344.CDS.212, g.23344.CDS.4050, g.23344.CDS.519, g.23344.CDS.3229, g.23344.CDS.4569, g.23344.CDS.4100, g.23344.CDS.1827, g.23344.CDS.4365, g.23344.CDS.4424, g.23344.CDS.1024, g.23344.CDS.1330, g.23344.CDS.3814, g.23344.CDS.1212